One subsystem of SRR9206014.asm1 (Gibbons-Lab/2021_microbiome_course_data), a genome-scale metabolic model of an organism or community that the file does not name: 29 reactions and 14 genes.
The model file names no subsystems; reactions are grouped by the subsystem or pathway that their identifiers have in BiGG, VMH, KEGG or MetaCyc, so a group may be only a fragment of its pathway.

1. Acetyl-CoA C-acyltransferase (dodecanoyl-CoA) (r), EC 2.3.1.16, 2.3.1.9
   Acetyl-CoA + Dodecanoyl-CoA (n-C12:0CoA) <=> 3-Oxotetradecanoyl-CoA + CoA  (cytosol)

2. Acetyl-CoA carboxylase, EC 6.4.1.2
   Acetyl-CoA + ATP + Bicarbonate => ADP + H+ + Malonyl CoA + Phosphate  (cytosol)
   Genes: k141_26_278 or k141_26_279 or k141_42_491 or k141_9_15 or k141_9_16 or (k141_26_277 and k141_26_279) or (k141_26_278 and k141_26_279) or (k141_26_278 and k141_42_491) or (k141_26_278 and k141_9_15) or (k141_26_278 and k141_9_16) or (k141_26_279 and k141_48_232) or (k141_26_279 and k141_9_14) or (k141_26_277 and k141_26_279 and k141_48_232)

3. Malonyl-CoA-ACP transacylase, EC 2.3.1.-, 2.3.1.0, 2.3.1.39, 2.3.1.85, 2.3.1.86
   Acyl carrier protein + Malonyl CoA <=> CoA + Malonyl-[acyl-carrier protein]  (cytosol)
   Genes: k141_42_411 or (k141_39_15 and k141_42_411)

4. Acyl-CoA dehydrogenase (hexanoyl-CoA), EC 1.3.99.3
   FAD + Hexanoyl-CoA (n-C6:0CoA) <=> FADH2 + Trans-Hex-2-enoyl-CoA  (cytosol)
   Genes: k141_47_29

5. 3-hydroxyacyl-CoA dehydratase (3-hydroxyhexanoyl-CoA), EC 4.2.1.17, 4.2.1.74
   (S)-3-Hydroxyhexanoyl-CoA <=> H2O + Trans-Hex-2-enoyl-CoA  (cytosol)
   Genes: k141_52_132

6. Acyl-CoA dehydrogenase (octanoyl-CoA), EC 1.3.3.6, 1.3.8.7, 1.3.8.8, 1.3.99.-, 1.3.99.3
   FAD + Octanoyl-CoA (n-C8:0CoA) <=> FADH2 + Trans-Oct-2-enoyl-CoA  (cytosol)
   Genes: k141_47_29

7. 3-hydroxyacyl-CoA dehydratase (3-hydroxyoctanoyl-CoA), EC 4.2.1.17, 4.2.1.74
   (S)-3-Hydroxyoctanoyl-CoA <=> H2O + Trans-Oct-2-enoyl-CoA  (cytosol)
   Genes: k141_52_132

8. Acyl-CoA dehydrogenase (decanoyl-CoA), EC 1.3.99.3
   Decanoyl-CoA (n-C10:0CoA) + FAD <=> Trans-Dec-2-enoyl-CoA + FADH2  (cytosol)
   Genes: k141_47_29

9. 3-hydroxyacyl-CoA dehydratase (3-hydroxydecanoyl-CoA), EC 4.2.1.17, 4.2.1.74
   (S)-3-Hydroxydecanoyl-CoA <=> Trans-Dec-2-enoyl-CoA + H2O  (cytosol)
   Genes: k141_52_132

10. Acyl-CoA dehydrogenase (dodecanoyl-CoA), EC 1.3.3.6, 1.3.8.7, 1.3.8.8, 1.3.99.-, 1.3.99.3
   Dodecanoyl-CoA (n-C12:0CoA) + FAD <=> Trans-Dodec-2-enoyl-CoA + FADH2  (cytosol)
   Genes: k141_47_29

11. 3-hydroxyacyl-CoA dehydratase (3-hydroxydodecanoyl-CoA), EC 4.2.1.17, 4.2.1.74
   (S)-3-Hydroxydodecanoyl-CoA <=> Trans-Dodec-2-enoyl-CoA + H2O  (cytosol)
   Genes: k141_52_132

12. Acyl-CoA dehydrogenase (tetradecanoyl-CoA), EC 1.3.3.6, 1.3.8.7, 1.3.8.8, 1.3.8.9, 1.3.99.-, 1.3.99.3
   FAD + Tetradecanoyl-CoA (n-C14:0CoA) <=> FADH2 + Trans-Tetradec-2-enoyl-CoA  (cytosol)
   Genes: k141_47_29

13. 3-cis-2-trans-enoyl-CoA isomerase, EC 5.3.3.8
   Tetradecenoyl-CoA (n-C14:1CoA) <=> Trans-Tetradec-2-enoyl-CoA  (cytosol)
   Genes: k141_52_132

14. 3-hydroxyacyl-CoA dehydratase (3-hydroxytetradecanoyl-CoA), EC 4.2.1.17, 4.2.1.74
   (S)-3-Hydroxytetradecanoyl-CoA <=> H2O + Trans-Tetradec-2-enoyl-CoA  (cytosol)
   Genes: k141_52_132

15. Acyl-CoA dehydrogenase (hexadecanoyl-CoA), EC 1.3.3.6, 1.3.8.7, 1.3.8.8, 1.3.8.9, 1.3.99.-, 1.3.99.3
   FAD + Palmitoyl-CoA (n-C16:0CoA) <=> FADH2 + Trans-Hexadec-2-enoyl-CoA  (cytosol)
   Genes: k141_47_29

16. 3-cis-2-trans-enoyl-CoA isomerase, EC 5.3.3.8
   Hexadecenoyl-CoA (n-C16:1CoA) <=> Trans-Hexadec-2-enoyl-CoA  (cytosol)
   Genes: k141_52_132

17. 3-hydroxyacyl-CoA dehydratase (3-hydroxyhexadecanoyl-CoA), EC 4.2.1.17, 4.2.1.74
   (S)-3-Hydroxyhexadecanoyl-CoA <=> H2O + Trans-Hexadec-2-enoyl-CoA  (cytosol)
   Genes: k141_52_132

18. Acyl-CoA dehydrogenase (octadecanoyl-CoA)
   FAD + Stearoyl-CoA (n-C18:0CoA) <=> FADH2 + Trans-Octadec-2-enoyl-CoA  (cytosol)
   Genes: k141_47_29

19. 3-cis-2-trans-enoyl-CoA isomerase, EC 5.3.3.8
   Octadecenoyl-CoA (n-C18:1CoA) <=> Trans-Octadec-2-enoyl-CoA  (cytosol)
   Genes: k141_52_132

20. 3-hydroxyacyl-CoA dehydratase (3-hydroxyoctadecanoyl-CoA), EC 4.2.1.134, 4.2.1.17
   (S)-3-Hydroxyoctadecanoyl-CoA <=> H2O + Trans-Octadec-2-enoyl-CoA  (cytosol)
   Genes: k141_52_132

21. 3-hydroxyacyl-CoA dehydratase (3-hydroxybutanoyl-CoA), EC 4.2.1.150, 4.2.1.17, 4.2.1.55
   (S)-3-Hydroxybutanoyl-CoA <=> Crotonoyl-CoA + H2O  (cytosol)
   Genes: k141_52_132

22. Acyl-CoA dehydrogenase (butanoyl-CoA)
   Crotonoyl-CoA + FADH2 => Butanoyl-CoA + FAD  (cytosol)
   Genes: k141_47_27 or k141_47_28 or k141_47_29

23. Acetyl-CoA C-acyltransferase (butanoyl-CoA) (r), EC 2.3.1.16, 2.3.1.9
   Acetyl-CoA + Butanoyl-CoA <=> 3-Oxohexanoyl-CoA + CoA  (cytosol)

24. Acyl-CoA dehydrogenase (butanoyl-CoA), EC 1.3.3.6, 1.3.8.1, 1.3.8.7, 1.3.99.-, 1.3.99.3
   Butanoyl-CoA + FAD => Crotonoyl-CoA + FADH2  (cytosol)
   Genes: k141_47_29

25. Acetyl-CoA C-acyltransferase (3-oxovaleryl-CoA)
   Acetyl-CoA + Propanoyl-CoA <=> 3-Ocopentanoyl-CoA + CoA  (cytosol)

26. 3-hydroxyacyl-CoA dehydrogenase (3-hydroxyacyl-CoA dehydrogenase (3-oxovaleryl-CoA))
   3-Ocopentanoyl-CoA + H+ + NADH <=> 3-Hydroxypentoyl-CoA + NAD+  (cytosol)

27. 3-hydroxyacyl-CoA dehydratase (3-hydroxypentanoyl-CoA)
   3-Hydroxypentoyl-CoA <=> H2O + Pent-2-enoyl-CoA  (cytosol)
   Genes: k141_52_132

28. 3-hydroxyacyl-CoA dehydrogenase (3-oxooctadecanoyl-CoA), peroxisomal, EC 1.1.1.35
   3-Oxooctadecanoyl-CoA + H+ + NADH <=> (S)-3-Hydroxyoctadecanoyl-CoA + NAD+  (cytosol)

29. 3-hydroxyacyl-CoA dehydrogenase (3-oxooctadecanoyl-CoA), EC 1.1.1.35
   (S)-3-Hydroxyoctadecanoyl-CoA + NAD+ => 3-Oxooctadecanoyl-CoA + H+ + NADH  (cytosol)
   Genes: k141_52_132

Subsystem: Membrane Lipid Metabolism